A KEGG organism pathway
Organism: Wolbachia endosymbiont of Litomosoides sigmodontis (Prokaryotes > Bacteria > Alphaproteobacteria > Wolbachia)
Genes are placed on KEGG's reference pathway by orthology. The organism may not use every step.

## Genes
  dnaQ (GOY07_02290): DNA polymerase III subunit epsilon [K02342; EC 2.7.7.7]
  dnaE (GOY07_02060): DNA polymerase III subunit alpha [K02337; EC 2.7.7.7]
  dnaX (GOY07_00385): DNA polymerase III subunit gamma/tau [K02343; EC 2.7.7.7]
  GOY07_02610: DNA polymerase III subunit delta' [K02341; EC 2.7.7.7]
  holA (GOY07_02020): DNA polymerase III subunit delta [K02340; EC 2.7.7.7]
  GOY07_00265: DNA polymerase III subunit beta [K02338; EC 2.7.7.7]
  GOY07_01290: replicative DNA helicase [K02314; EC 5.6.2.3]
  dnaG (GOY07_01625): DNA primase [K02316; EC 2.7.7.101]
  ssb (GOY07_03360): single-stranded DNA-binding protein [K03111]
  rnhA (GOY07_01920): ribonuclease HI [K03469; EC 3.1.26.4]
  GOY07_02625: ribonuclease HII [K03470; EC 3.1.26.4]
  ligA (GOY07_00950): NAD-dependent DNA ligase LigA [K01972; EC 6.5.1.2]

The pathway described above: DNA replication - Wolbachia endosymbiont of Litomosoides sigmodontis
KEGG pathway wel03030
Class: Genetic Information Processing > Replication and repair

A complex network of interacting proteins and enzymes is required for DNA replication. Generally, DNA replication follows a multistep enzymatic pathway. At the DNA replication fork, a DNA helicase (DnaB or MCM complex) precedes the DNA synthetic machinery and unwinds the duplex parental DNA in cooperation with the SSB or RPA. On the leading strand, replication occurs continuously in a 5 to 3 direction, whereas on the lagging strand, DNA replication occurs discontinuously by synthesis and joining of short Okazaki fragments. In prokaryotes, the leading strand replication apparatus consists of a DNA polymerase (pol III core), a sliding clamp (beta), and a clamp loader (gamma delta complex). The DNA primase (DnaG) is needed to form RNA primers. Normally, during replication of the lagging-strand DNA template, an RNA primer is removed either by an RNase H or by the 5 to 3 exonuclease activity of DNA pol I, and the DNA ligase joins the Okazaki fragments. In eukaryotes, three DNA polymerases (alpha, delta, and epsilon) have been identified. DNA primase forms a permanent complex with DNA polymerase alpha. PCNA and RFC function as a clamp and a clamp loader. FEN 1 and RNase H1 remove the RNA from the Okazaki fragments and DNA ligase I joins the DNA.
